Biosynthesis of cofactors - Arthrobacter sp. YN
KEGG pathway arn01240
Organism: Arthrobacter sp. YN (Prokaryotes > Bacteria > Actinomycetota > Arthrobacter)
Projected from a reference pathway through KEGG orthologs, so not all of it need apply to this organism.
Only part of this genome's gene assignments is listed here.
Class: Pathway map

Siroheme biosynthesis, glutamyl-tRNA => siroheme (module M00846, complete in this genome):
Step 1: L-Glutamyl-tRNA(Glu) => (S)-4-Amino-5-oxopentanoate. L-Glutamyl-tRNA(Glu) + NADPH + H+ <=> (S)-4-Amino-5-oxopentanoate + tRNA(Glu) + NADP+ (R04109, EC 1.2.1.70). Catalysed by glutamyl-tRNA reductase: CGK93_15900.
Step 2: (S)-4-Amino-5-oxopentanoate => 5-Aminolevulinate. 5-Aminolevulinate <=> (S)-4-Amino-5-oxopentanoate (R02272, EC 5.4.3.8). Catalysed by glutamate-1-semialdehyde 2,1-aminomutase: hemL (CGK93_15855).
Step 3: 5-Aminolevulinate => Porphobilinogen. 2 5-Aminolevulinate <=> Porphobilinogen + 2 H2O (R00036, EC 4.2.1.24). Catalysed by porphobilinogen synthase: CGK93_15865.
Step 4: Porphobilinogen => Hydroxymethylbilane. 4 Porphobilinogen + H2O <=> Hydroxymethylbilane + 4 Ammonia (R00084, EC 2.5.1.61). Catalysed by hydroxymethylbilane synthase: CGK93_15875.
Step 5: Hydroxymethylbilane => Uroporphyrinogen III. Hydroxymethylbilane <=> Uroporphyrinogen III + H2O (R03165, EC 4.2.1.75). Catalysed by uroporphyrinogen-III synthase: CGK93_07250, CGK93_15870.
Step 6: Uroporphyrinogen III => Precorrin 2. 2 S-Adenosyl-L-methionine + Uroporphyrinogen III <=> 2 S-Adenosyl-L-homocysteine + Precorrin 2 (R03194, EC 2.1.1.107). Catalysed by uroporphyrin-III C-methyltransferase / precorrin-2 dehydrogenase / sirohydrochlorin ferrochelatase: cobA (CGK93_17480); uroporphyrin-III C-methyltransferase: cobA (CGK93_07255).
Step 7: Precorrin 2 => Sirohydrochlorin. Precorrin 2 + NAD+ <=> Sirohydrochlorin + NADH + H+ (R03947, EC 1.3.1.76). Catalysed by uroporphyrin-III C-methyltransferase / precorrin-2 dehydrogenase / sirohydrochlorin ferrochelatase: cobA.
Step 8: Sirohydrochlorin => Siroheme. Siroheme + 2 H+ <=> Fe2+ + Sirohydrochlorin (R02864, EC 4.99.1.4). Catalysed by uroporphyrin-III C-methyltransferase / precorrin-2 dehydrogenase / sirohydrochlorin ferrochelatase: cobA.

Tetrahydrofolate biosynthesis, GTP => THF (module M00126, complete in this genome):
Step 1: GTP => Formamidopyrimidine nucleoside triphosphate. GTP + H2O <=> Formamidopyrimidine nucleoside triphosphate (R00428, EC 3.5.4.16). Catalysed by GTP cyclohydrolase IA: folE (CGK93_00890).
Step 2: Formamidopyrimidine nucleoside triphosphate => 2,5-Diaminopyrimidine nucleoside triphosphate. Formamidopyrimidine nucleoside triphosphate + H2O <=> 2,5-Diaminopyrimidine nucleoside triphosphate + Formate (R05046, EC 3.5.4.16). Catalysed by GTP cyclohydrolase IA: folE.
Step 3: 2,5-Diaminopyrimidine nucleoside triphosphate <=> 2,5-Diamino-6-(5'-triphosphoryl-3',4'-trihydroxy-2'-oxopentyl)-amino-4-oxopyrimidine (R05048, EC 3.5.4.16). Catalysed by GTP cyclohydrolase IA: folE.
Step 4: 2,5-Diamino-6-(5'-triphosphoryl-3',4'-trihydroxy-2'-oxopentyl)-amino-4-oxopyrimidine => 7,8-Dihydroneopterin 3'-triphosphate. 7,8-Dihydroneopterin 3'-triphosphate + H2O <=> 2,5-Diamino-6-(5'-triphosphoryl-3',4'-trihydroxy-2'-oxopentyl)-amino-4-oxopyrimidine (R04639, EC 3.5.4.16). Catalysed by GTP cyclohydrolase IA: folE.
Step 5: 7,8-Dihydroneopterin 3'-triphosphate => Dihydroneopterin phosphate. Reaction R04638.
Step 6: Dihydroneopterin phosphate => 7,8-Dihydroneopterin. Reaction R04621.
Alternative to steps 5-6: 7,8-Dihydroneopterin 3'-triphosphate => 7,8-Dihydroneopterin. 7,8-Dihydroneopterin 3'-triphosphate + 3 H2O <=> 7,8-Dihydroneopterin + 3 Orthophosphate (R04620, EC 3.1.3.1). Catalysed by alkaline phosphatase D: CGK93_20295.
Step 7: 7,8-Dihydroneopterin => 6-(Hydroxymethyl)-7,8-dihydropterin. 7,8-Dihydroneopterin <=> Glycolaldehyde + 6-(Hydroxymethyl)-7,8-dihydropterin (R03504, EC 4.1.2.25). Catalysed by 7,8-dihydroneopterin aldolase/epimerase/oxygenase: folB (CGK93_00900).
Step 8: 6-(Hydroxymethyl)-7,8-dihydropterin => 6-Hydroxymethyl-7,8-dihydropterin diphosphate. ATP + 6-(Hydroxymethyl)-7,8-dihydropterin <=> AMP + 6-Hydroxymethyl-7,8-dihydropterin diphosphate (R03503, EC 2.7.6.3). Catalysed by 2-amino-4-hydroxy-6-hydroxymethyldihydropteridine diphosphokinase: folK (CGK93_00905).
Step 9: From the product of step 7: 6-(Hydroxymethyl)-7,8-dihydropterin => Dihydropteroate. 6-(Hydroxymethyl)-7,8-dihydropterin + 4-Aminobenzoate <=> Dihydropteroate + H2O (R03066, EC 2.5.1.15). Catalysed by dihydropteroate synthase: folP (CGK93_00895).
Step 10: From the product of step 8: 6-Hydroxymethyl-7,8-dihydropterin diphosphate => Dihydropteroate. 6-Hydroxymethyl-7,8-dihydropterin diphosphate + 4-Aminobenzoate <=> Diphosphate + Dihydropteroate (R03067, EC 2.5.1.15). Catalysed by dihydropteroate synthase: folP.
Step 11: Dihydropteroate => Dihydrofolate. ATP + Dihydropteroate + L-Glutamate <=> ADP + Orthophosphate + Dihydrofolate (R02237, EC 6.3.2.12, 6.3.2.17). Catalysed by dihydrofolate synthase / folylpolyglutamate synthase: CGK93_13660.
Step 12: Dihydrofolate <=> Tetrahydrofolate. Tetrahydrofolate + NAD+ <=> Dihydrofolate + NADH + H+ (R00936, EC 1.5.1.3). Catalysed by dihydrofolate reductase: CGK93_17040. Alternatively: Tetrahydrofolate + NADP+ <=> Dihydrofolate + NADPH + H+ (R00939, EC 1.5.1.3). Catalysed by dihydrofolate reductase: CGK93_17040.

NAD biosynthesis, aspartate => quinolinate => NAD (module M00115, complete in this genome):
Step 1: L-Aspartate => Iminoaspartate. L-Aspartate + NAD+ <=> Iminoaspartate + NADH + H+ (R07410, EC 1.4.1.21). Catalysed by aspartate dehydrogenase: CGK93_08015. Alternatively: L-Aspartate + NADP+ <=> Iminoaspartate + NADPH + H+ (R07407, EC 1.4.1.21). Catalysed by aspartate dehydrogenase: CGK93_08015.
Step 2: Iminoaspartate => Quinolinate. Quinolinate + 2 H2O + Orthophosphate <=> Iminoaspartate + Glycerone phosphate (R04292, EC 2.5.1.72). Catalysed by quinolinate synthase: CGK93_14815.
Step 3: Quinolinate => Nicotinate D-ribonucleotide. Nicotinate D-ribonucleotide + Diphosphate + CO2 <=> Quinolinate + 5-Phospho-alpha-D-ribose 1-diphosphate (R03348, EC 2.4.2.19). Catalysed by nicotinate-nucleotide pyrophosphorylase (carboxylating): CGK93_14805.
Step 4: Nicotinate D-ribonucleotide => Deamino-NAD+. ATP + Nicotinate D-ribonucleotide <=> Diphosphate + Deamino-NAD+ (R03005, EC 2.7.7.18). Catalysed by nicotinate-nucleotide adenylyltransferase: CGK93_13600.
Step 5: Deamino-NAD+ => NAD+. ATP + Deamino-NAD+ + Ammonia <=> AMP + Diphosphate + NAD+ (R00189, EC 6.3.1.5). Catalysed by NAD+ synthase: CGK93_02790.

Pyrimidine ribonucleotide biosynthesis, UMP => UDP/UTP,CDP/CTP (module M00052, complete in this genome):
Step 1: UMP <=> UDP. ATP + UMP <=> ADP + UDP (R00158, EC 2.7.4.22). Catalysed by uridylate kinase: CGK93_07790.
Step 2: UDP <=> UTP. ATP + UDP <=> ADP + UTP (R00156, EC 2.7.4.6). Catalysed by nucleoside-diphosphate kinase: CGK93_13650.
Step 3: UTP => CTP. ATP + UTP + Ammonia <=> ADP + Orthophosphate + CTP (R00571, EC 6.3.4.2). Catalysed by CTP synthase: CGK93_08550. Alternatively: ATP + UTP + L-Glutamine + H2O <=> ADP + Orthophosphate + CTP + L-Glutamate (R00573, EC 6.3.4.2). Catalysed by CTP synthase: CGK93_08550.
Step 4: CTP <=> CDP. ATP + CDP <=> ADP + CTP (R00570, EC 2.7.4.6). Catalysed by nucleoside-diphosphate kinase: CGK93_13650.

Adenine ribonucleotide biosynthesis, IMP => ADP,ATP (module M00049, complete in this genome):
Step 1: IMP => N6-(1,2-Dicarboxyethyl)-AMP. GTP + IMP + L-Aspartate <=> GDP + Orthophosphate + N6-(1,2-Dicarboxyethyl)-AMP (R01135, EC 6.3.4.4). Catalysed by adenylosuccinate synthase: CGK93_02980.
Step 2: N6-(1,2-Dicarboxyethyl)-AMP => AMP. N6-(1,2-Dicarboxyethyl)-AMP <=> Fumarate + AMP (R01083, EC 4.3.2.2). Catalysed by adenylosuccinate lyase: CGK93_21705.
Step 3: AMP => ADP. ATP + AMP <=> 2 ADP (R00127, EC 2.7.4.3). Catalysed by adenylate kinase: CGK93_16725, CGK93_19255.
Step 4: ADP => ATP. ATP + NDP <=> ADP + Nucleoside triphosphate (R00331, EC 2.7.4.6). Catalysed by nucleoside-diphosphate kinase: CGK93_13650.

C1-unit interconversion, prokaryotes (module M00140, complete in this genome):
Step 1: Tetrahydrofolate => 5,10-Methylenetetrahydrofolate. 5,10-Methylenetetrahydrofolate + Glycine + H2O <=> Tetrahydrofolate + L-Serine (R00945, EC 2.1.2.1). Catalysed by glycine hydroxymethyltransferase: CGK93_06490, CGK93_21280, CGK93_22505.
Step 2: 5,10-Methylenetetrahydrofolate <=> 5,10-Methenyltetrahydrofolate. 5,10-Methylenetetrahydrofolate + NADP+ <=> 5,10-Methenyltetrahydrofolate + NADPH (R01220, EC 1.5.1.5). Catalysed by methylenetetrahydrofolate dehydrogenase (NADP+) / methenyltetrahydrofolate cyclohydrolase: CGK93_02460, CGK93_06495, CGK93_11095.
Step 3: 5,10-Methenyltetrahydrofolate <=> 10-Formyltetrahydrofolate. 5,10-Methenyltetrahydrofolate + H2O <=> 10-Formyltetrahydrofolate + H+ (R01655, EC 3.5.4.9). Catalysed by methylenetetrahydrofolate dehydrogenase (NADP+) / methenyltetrahydrofolate cyclohydrolase: CGK93_02460, CGK93_06495, CGK93_11095; methenyltetrahydrofolate cyclohydrolase: CGK93_02465.
Step 4: 10-Formyltetrahydrofolate => Tetrahydrofolate. Tetrahydrofolate + Formate + ATP <=> ADP + Orthophosphate + 10-Formyltetrahydrofolate (R00943, EC 6.3.4.3). Catalysed by formate--tetrahydrofolate ligase: CGK93_16525.

Lipoic acid biosynthesis, plants and bacteria, octanoyl-ACP => dihydrolipoyl-E2/H (module M00881, complete in this genome):
Step 1: Octanoyl-[acp] => [Lipoyl-carrier protein E2]-N6-octanoyl-L-lysine. Octanoyl-[acp] + Lipoyl-carrier protein E2 <=> [Lipoyl-carrier protein E2]-N6-octanoyl-L-lysine + Acyl-carrier protein (R12427, EC 2.3.1.181). Catalysed by lipoyl(octanoyl) transferase: CGK93_08995.
Step 2: [Lipoyl-carrier protein E2]-N6-octanoyl-L-lysine => Enzyme N6-(dihydrolipoyl)lysine. [Lipoyl-carrier protein E2]-N6-octanoyl-L-lysine + [Fe-S] cluster scaffold protein carrying a [4Fe-4S]2+ cluster + 2 S-Adenosyl-L-methionine + 2 Reduced [2Fe-2S] ferredoxin + 8 H+ <=> Enzyme N6-(dihydrolipoyl)lysine + [Fe-S] cluster scaffold protein + 2 Hydrogen sulfide + 4 Fe2+ + 2 L-Methionine + 2 5'-Deoxyadenosine + 2 Oxidized [2Fe-2S] ferredoxin (R12423, EC 2.8.1.8). Catalysed by lipoyl synthase: lipA (CGK93_08990), lipA (CGK93_22495).
Step 3: From the substrate of step 1: Octanoyl-[acp] => [Glycine cleavage system H]-N6-octanoyl-L-lysine. Octanoyl-[acp] + Glycine cleavage system H <=> [Glycine cleavage system H]-N6-octanoyl-L-lysine + Acyl-carrier protein (R12428, EC 2.3.1.181). Catalysed by lipoyl(octanoyl) transferase: CGK93_08995.
Step 4: [Glycine cleavage system H]-N6-octanoyl-L-lysine => Dihydrolipoylprotein. [Glycine cleavage system H]-N6-octanoyl-L-lysine + [Fe-S] cluster scaffold protein carrying a [4Fe-4S]2+ cluster + 2 S-Adenosyl-L-methionine + 2 Reduced [2Fe-2S] ferredoxin + 8 H+ <=> Dihydrolipoylprotein + [Fe-S] cluster scaffold protein + 2 Hydrogen sulfide + 4 Fe2+ + 2 L-Methionine + 2 5'-Deoxyadenosine + 2 Oxidized [2Fe-2S] ferredoxin (R12424, EC 2.8.1.8). Catalysed by lipoyl synthase: lipA.

Heme biosynthesis, plants and bacteria, glutamate => heme (module M00121, partly present):
Step 1: L-Glutamate => L-Glutamyl-tRNA(Glu). tRNA(Glu) + L-Glutamate + ATP <=> L-Glutamyl-tRNA(Glu) + Diphosphate + AMP (R05578, EC 6.1.1.17). Catalysed by glutamyl-tRNA synthetase: CGK93_21225.
Step 2: L-Glutamyl-tRNA(Glu) => (S)-4-Amino-5-oxopentanoate. Reaction R04109 (CGK93_15900), as in step 1 of module M00846.
Step 3: (S)-4-Amino-5-oxopentanoate => 5-Aminolevulinate. Reaction R02272 (hemL), as in step 2 of module M00846.
Step 4: 5-Aminolevulinate => Porphobilinogen. Reaction R00036 (CGK93_15865), as in step 3 of module M00846.
Step 5: Porphobilinogen => Hydroxymethylbilane. Reaction R00084 (CGK93_15875), as in step 4 of module M00846.
Step 6: Hydroxymethylbilane => Uroporphyrinogen III. Reaction R03165 (CGK93_07250, CGK93_15870), as in step 5 of module M00846.
Step 7: Uroporphyrinogen III => Coproporphyrinogen III. Uroporphyrinogen III <=> Coproporphyrinogen III + 4 CO2 (R03197, EC 4.1.1.37). Catalysed by uroporphyrinogen decarboxylase: CGK93_15895.
Step 8: Coproporphyrinogen III => Protoporphyrinogen IX. Reaction R03220 or R06895.
Step 9: Protoporphyrinogen IX => Protoporphyrin. Protoporphyrinogen IX + 3 Oxygen <=> Protoporphyrin + 3 Hydrogen peroxide (R03222, EC 1.3.3.4). Catalysed by protoporphyrinogen/coproporphyrinogen III oxidase: hemG (CGK93_15890).
Step 10: Protoporphyrin => Heme. Protoporphyrin + Fe2+ <=> Heme + 2 H+ (R00310, EC 4.98.1.1). Catalysed by protoporphyrin/coproporphyrin ferrochelatase: CGK93_15880.

Riboflavin biosynthesis, plants and bacteria, GTP => riboflavin/FMN/FAD (module M00125, partly present):
Step 1: GTP => 2,5-Diamino-6-(5-phospho-D-ribosylamino)pyrimidin-4(3H)-one. GTP + 4 H2O <=> Formate + 2,5-Diamino-6-(5-phospho-D-ribosylamino)pyrimidin-4(3H)-one + 2 Orthophosphate (R00425, EC 3.5.4.25). Catalysed by GTP cyclohydrolase II: ribA (CGK93_09595), CGK93_10245; 3,4-dihydroxy 2-butanone 4-phosphate synthase / GTP cyclohydrolase II: ribB (CGK93_09590).
Step 2: 2,5-Diamino-6-(5-phospho-D-ribosylamino)pyrimidin-4(3H)-one => 5-Amino-6-(5'-phosphoribosylamino)uracil. 2,5-Diamino-6-(5-phospho-D-ribosylamino)pyrimidin-4(3H)-one + H2O <=> 5-Amino-6-(5'-phosphoribosylamino)uracil + Ammonia (R03459, EC 3.5.4.26). Catalysed by diaminohydroxyphosphoribosylaminopyrimidine deaminase / 5-amino-6-(5-phosphoribosylamino)uracil reductase: ribD (CGK93_09580).
Step 3: 5-Amino-6-(5'-phosphoribosylamino)uracil => 5-Amino-6-(5'-phospho-D-ribitylamino)uracil. 5-Amino-6-(5'-phospho-D-ribitylamino)uracil + NADP+ <=> 5-Amino-6-(5'-phosphoribosylamino)uracil + NADPH + H+ (R03458, EC 1.1.1.193). Catalysed by diaminohydroxyphosphoribosylaminopyrimidine deaminase / 5-amino-6-(5-phosphoribosylamino)uracil reductase: ribD.
Step 4: 5-Amino-6-(5'-phospho-D-ribitylamino)uracil => 5-Amino-6-(1-D-ribitylamino)uracil. Reaction R07280.
Step 5: New starting compound: D-Ribulose 5-phosphate => L-3,4-Dihydroxybutan-2-one 4-phosphate. D-Ribulose 5-phosphate <=> L-3,4-Dihydroxybutan-2-one 4-phosphate + Formate (R07281, EC 4.1.99.12). Catalysed by 3,4-dihydroxy 2-butanone 4-phosphate synthase: ribB.
Step 6: 5-Amino-6-(1-D-ribitylamino)uracil + L-3,4-Dihydroxybutan-2-one 4-phosphate => 6,7-Dimethyl-8-(D-ribityl)lumazine. 5-Amino-6-(1-D-ribitylamino)uracil + L-3,4-Dihydroxybutan-2-one 4-phosphate <=> 6,7-Dimethyl-8-(D-ribityl)lumazine + 2 H2O + Orthophosphate (R04457, EC 2.5.1.78). Catalysed by 6,7-dimethyl-8-ribityllumazine synthase: CGK93_09600.
Step 7: 6,7-Dimethyl-8-(D-ribityl)lumazine => Riboflavin. 2 6,7-Dimethyl-8-(D-ribityl)lumazine <=> Riboflavin + 5-Amino-6-(1-D-ribitylamino)uracil (R00066, EC 2.5.1.9). Catalysed by riboflavin synthase: CGK93_09585.
Step 8: Riboflavin => FMN. ATP + Riboflavin <=> ADP + FMN (R00549, EC 2.7.1.26). Catalysed by riboflavin kinase / FMN adenylyltransferase: ribF (CGK93_08085).
Step 9: FMN => FAD. ATP + FMN <=> Diphosphate + FAD (R00161, EC 2.7.7.2). Catalysed by riboflavin kinase / FMN adenylyltransferase: ribF.

Heme biosynthesis, bacteria, glutamyl-tRNA => coproporphyrin III => heme (module M00926, partly present):
Step 1: L-Glutamyl-tRNA(Glu) => (S)-4-Amino-5-oxopentanoate. Reaction R04109 (CGK93_15900), as in step 1 of module M00846.
Step 2: (S)-4-Amino-5-oxopentanoate => 5-Aminolevulinate. Reaction R02272 (hemL), as in step 2 of module M00846.
Step 3: 5-Aminolevulinate => Porphobilinogen. Reaction R00036 (CGK93_15865), as in step 3 of module M00846.
Step 4: Porphobilinogen => Hydroxymethylbilane. Reaction R00084 (CGK93_15875), as in step 4 of module M00846.
Step 5: Hydroxymethylbilane => Uroporphyrinogen III. Reaction R03165 (CGK93_07250, CGK93_15870), as in step 5 of module M00846.
Step 6: Uroporphyrinogen III => Coproporphyrinogen III. Reaction R03197 (CGK93_15895), as in step 7 of module M00121.
Step 7: Coproporphyrinogen III => Coproporphyrin III. Coproporphyrinogen III + 3 Oxygen <=> Coproporphyrin III + 3 Hydrogen peroxide (R04178, EC 1.3.3.15). Catalysed by protoporphyrinogen/coproporphyrinogen III oxidase: hemG.
Step 8: Coproporphyrin III => Fe-coproporphyrin III. Fe-coproporphyrin III + 2 H+ <=> Coproporphyrin III + Fe2+ (R11329, EC 4.99.1.9). Catalysed by protoporphyrin/coproporphyrin ferrochelatase: CGK93_15880.
Step 9: Fe-coproporphyrin III => Heme. Reaction R11522.

Menaquinone biosynthesis, chorismate (+ polyprenyl-PP) => menaquinol (module M00116, partly present):
Step 1: Chorismate <=> Isochorismate (R01717, EC 5.4.4.2). Catalysed by menaquinone-specific isochorismate synthase: CGK93_17635.
Step 2: Isochorismate => 2-Succinyl-5-enolpyruvyl-6-hydroxy-3-cyclohexene-1-carboxylate. Isochorismate + 2-Oxoglutarate <=> 2-Succinyl-5-enolpyruvyl-6-hydroxy-3-cyclohexene-1-carboxylate + CO2 (R08165, EC 2.2.1.9). Catalysed by 2-succinyl-5-enolpyruvyl-6-hydroxy-3-cyclohexene-1-carboxylate synthase: menD (CGK93_17660).
Step 3: 2-Succinyl-5-enolpyruvyl-6-hydroxy-3-cyclohexene-1-carboxylate => (1R,6R)-6-Hydroxy-2-succinylcyclohexa-2,4-diene-1-carboxylate. Reaction R08166.
Step 4: (1R,6R)-6-Hydroxy-2-succinylcyclohexa-2,4-diene-1-carboxylate => 2-Succinylbenzoate. 2-Succinylbenzoate + H2O <=> (1R,6R)-6-Hydroxy-2-succinylcyclohexa-2,4-diene-1-carboxylate (R04031, EC 4.2.1.113). Catalysed by o-succinylbenzoate synthase: CGK93_17670.
Step 5: 2-Succinylbenzoate => 2-Succinylbenzoyl-CoA. ATP + 2-Succinylbenzoate + CoA <=> AMP + Diphosphate + 2-Succinylbenzoyl-CoA (R04030, EC 6.2.1.26). Catalysed by o-succinylbenzoate---CoA ligase: CGK93_18385.
Step 6: 2-Succinylbenzoyl-CoA => 1,4-Dihydroxy-2-naphthoyl-CoA. 2-Succinylbenzoyl-CoA <=> 1,4-Dihydroxy-2-naphthoyl-CoA + H2O (R07263, EC 4.1.3.36). Catalysed by naphthoate synthase: CGK93_18380.
Step 7: 1,4-Dihydroxy-2-naphthoyl-CoA => 1,4-Dihydroxy-2-naphthoate. Reaction R07262.
Step 8: 1,4-Dihydroxy-2-naphthoate + all-trans-Polyprenyl diphosphate => Demethylmenaquinol. all-trans-Polyprenyl diphosphate + 1,4-Dihydroxy-2-naphthoate <=> Demethylmenaquinol + Diphosphate + CO2 (R10757, EC 2.5.1.74). Catalysed by 1,4-dihydroxy-2-naphthoate polyprenyltransferase: CGK93_18390.
Step 9: Demethylmenaquinol => Menaquinol. Demethylmenaquinol + S-Adenosyl-L-methionine <=> Menaquinol + S-Adenosyl-L-homocysteine (R09736, EC 2.1.1.163). Catalysed by demethylmenaquinone methyltransferase / 2-methoxy-6-polyprenyl-1,4-benzoquinol methylase: CGK93_17630.

De novo pyrimidine biosynthesis, glutamine (+ PRPP) => UMP (module M00051, partly present):
Step 1: L-Glutamine => Carbamoyl phosphate. 2 ATP + L-Glutamine + HCO3- + H2O <=> 2 ADP + Orthophosphate + L-Glutamate + Carbamoyl phosphate (R00575, EC 6.3.5.5). Catalysed by carbamoyl-phosphate synthase large subunit: carB (CGK93_13160); carbamoyl-phosphate synthase small subunit: CGK93_13165.
Step 2: Carbamoyl phosphate => N-Carbamoyl-L-aspartate. Carbamoyl phosphate + L-Aspartate <=> Orthophosphate + N-Carbamoyl-L-aspartate (R01397, EC 2.1.3.2). Catalysed by aspartate carbamoyltransferase catalytic subunit: CGK93_13180.
Step 3: N-Carbamoyl-L-aspartate => (S)-Dihydroorotate. (S)-Dihydroorotate + H2O <=> N-Carbamoyl-L-aspartate (R01993, EC 3.5.2.3). Catalysed by dihydroorotase: CGK93_13175.
Step 4: (S)-Dihydroorotate => Orotate. (S)-Dihydroorotate + Quinone <=> Orotate + Hydroquinone (R01868, EC 1.3.5.2). Catalysed by dihydroorotate dehydrogenase: CGK93_12955.
Step 5: Orotate + 5-Phospho-alpha-D-ribose 1-diphosphate => Orotidine 5'-phosphate. Orotidine 5'-phosphate + Diphosphate <=> Orotate + 5-Phospho-alpha-D-ribose 1-diphosphate (R01870, EC 2.4.2.10). Catalysed by orotate phosphoribosyltransferase: CGK93_02885.
Step 6: Orotidine 5'-phosphate => UMP. Orotidine 5'-phosphate <=> UMP + CO2 (R00965, EC 4.1.1.23). Catalysed by orotidine-5'-phosphate decarboxylase: pyrF (CGK93_13155).

Thiamine biosynthesis, prokaryotes, AIR (+ DXP/glycine) => TMP/TPP (module M00895, partly present):
Step 1: Sulfur-carrier protein => Adenylyl-[sulfur-carrier protein]. Reaction R07459.
Step 2: Adenylyl-[sulfur-carrier protein] => Thiocarboxy-[sulfur-carrier protein]. Reaction R07461.
Step 3: New starting compound: Glycine => Iminoglycine. Glycine + Oxygen <=> Iminoglycine + Hydrogen peroxide (R07463, EC 1.4.3.19). Catalysed by glycine oxidase: thiO (CGK93_15940).
Step 4: 1-Deoxy-D-xylulose 5-phosphate + Iminoglycine + Thiocarboxy-[sulfur-carrier protein] => 2-[(2R,5Z)-2-Carboxy-4-methylthiazol-5(2H)-ylidene]ethyl phosphate. 1-Deoxy-D-xylulose 5-phosphate + Iminoglycine + Thiocarboxy-[sulfur-carrier protein] <=> 2-[(2R,5Z)-2-Carboxy-4-methylthiazol-5(2H)-ylidene]ethyl phosphate + Sulfur-carrier protein + 2 H2O (R10247, EC 2.8.1.10). Catalysed by thiazole synthase: CGK93_15930.
Step 5: 2-[(2R,5Z)-2-Carboxy-4-methylthiazol-5(2H)-ylidene]ethyl phosphate => 2-(2-Carboxy-4-methylthiazol-5-yl)ethyl phosphate. Reaction R09977.
Step 6: New starting compound: Aminoimidazole ribotide => 4-Amino-2-methyl-5-(phosphooxymethyl)pyrimidine. Aminoimidazole ribotide + S-Adenosyl-L-methionine <=> 4-Amino-2-methyl-5-(phosphooxymethyl)pyrimidine + 5'-Deoxyadenosine + L-Methionine + Formate + CO (R03472, EC 4.1.99.17). Catalysed by phosphomethylpyrimidine synthase: CGK93_14425.
Step 7: 4-Amino-2-methyl-5-(phosphooxymethyl)pyrimidine => 4-Amino-5-hydroxymethyl-2-methylpyrimidine diphosphate. ATP + 4-Amino-2-methyl-5-(phosphooxymethyl)pyrimidine <=> ADP + 4-Amino-5-hydroxymethyl-2-methylpyrimidine diphosphate (R04509, EC 2.7.4.7). Catalysed by hydroxymethylpyrimidine/phosphomethylpyrimidine kinase: thiD (CGK93_13635).
Step 8: 4-Amino-5-hydroxymethyl-2-methylpyrimidine diphosphate + 2-(2-Carboxy-4-methylthiazol-5-yl)ethyl phosphate => Thiamin monophosphate. 4-Amino-5-hydroxymethyl-2-methylpyrimidine diphosphate + 2-(2-Carboxy-4-methylthiazol-5-yl)ethyl phosphate <=> Thiamin monophosphate + Diphosphate + CO2 (R10712, EC 2.5.1.3). Catalysed by thiamine-phosphate pyrophosphorylase: CGK93_15945.
Step 9: Thiamin monophosphate => Thiamin diphosphate. ATP + Thiamin monophosphate <=> ADP + Thiamin diphosphate (R00617, EC 2.7.4.16). Catalysed by thiamine-monophosphate kinase: thiL (CGK93_14540).

NAD biosynthesis, tryptophan => quinolinate => NAD (module M00912, partly present):
Step 1: L-Tryptophan => L-Formylkynurenine. L-Tryptophan + Oxygen <=> L-Formylkynurenine (R00678, EC 1.13.11.11). Catalysed by tryptophan 2,3-dioxygenase: kynA (CGK93_12025).
Step 2: L-Formylkynurenine => L-Kynurenine. Reaction R01959.
Step 3: L-Kynurenine => 3-Hydroxy-L-kynurenine. Reaction R01960.
Step 4: 3-Hydroxy-L-kynurenine => 3-Hydroxyanthranilate. 3-Hydroxy-L-kynurenine + H2O <=> 3-Hydroxyanthranilate + L-Alanine (R02668, EC 3.7.1.3). Catalysed by kynureninase: CGK93_12020.
Step 5: 3-Hydroxyanthranilate => 2-Amino-3-carboxymuconate semialdehyde. Reaction R02665.
Step 6: 2-Amino-3-carboxymuconate semialdehyde => Quinolinate. Quinolinate + H2O <=> 2-Amino-3-carboxymuconate semialdehyde (R04293). Non-enzymatic.
Step 7: Quinolinate => Nicotinate D-ribonucleotide. Reaction R03348 (CGK93_14805), as in step 3 of module M00115.
Step 8: Nicotinate D-ribonucleotide => Deamino-NAD+. Reaction R03005 (CGK93_13600), as in step 4 of module M00115.
Step 9: Deamino-NAD+ => NAD+. Reaction R00189 (CGK93_02790), as in step 5 of module M00115.

Molybdenum cofactor biosynthesis, GTP => molybdenum cofactor (module M00880, partly present):
Step 1: GTP => (8S)-3',8-Cyclo-7,8-dihydroguanosine 5'-triphosphate. GTP + S-Adenosyl-L-methionine + Reduced acceptor <=> (8S)-3',8-Cyclo-7,8-dihydroguanosine 5'-triphosphate + 5'-Deoxyadenosine + L-Methionine + Acceptor (R09394, EC 4.1.99.22). Catalysed by GTP 3',8-cyclase: CGK93_08115.
Step 2: (8S)-3',8-Cyclo-7,8-dihydroguanosine 5'-triphosphate => Precursor Z. (8S)-3',8-Cyclo-7,8-dihydroguanosine 5'-triphosphate + H2O <=> Precursor Z + Diphosphate (R11372, EC 4.6.1.17). Catalysed by cyclic pyranopterin monophosphate synthase: moaC (CGK93_08140).
Step 3: Precursor Z => Molybdopterin. Precursor Z + 2 Thiocarboxy-[sulfur-carrier protein] <=> Molybdopterin + 2 Sulfur-carrier protein (R09395, EC 2.8.1.12). Catalysed by molybdopterin synthase catalytic subunit: CGK93_08150.
Step 4: Molybdopterin => Adenylated molybdopterin. Reaction R09726.
Step 5: Adenylated molybdopterin => Molybdoenzyme molybdenum cofactor. Adenylated molybdopterin + Molybdate <=> Molybdoenzyme molybdenum cofactor + AMP + H2O (R09735, EC 2.10.1.1). Catalysed by molybdopterin molybdotransferase: CGK93_02445, CGK93_05285, CGK93_08135.

Pantothenate biosynthesis, valine/L-aspartate => pantothenate (module M00119, partly present):
Step 1: L-Valine <=> 3-Methyl-2-oxobutanoic acid. L-Valine + 2-Oxoglutarate <=> 3-Methyl-2-oxobutanoic acid + L-Glutamate (R01214, EC 2.6.1.42). Catalysed by branched-chain amino acid aminotransferase: CGK93_14630.
Step 2: 3-Methyl-2-oxobutanoic acid => 2-Dehydropantoate. Reaction R01226.
Step 3: 2-Dehydropantoate => (R)-Pantoate. Reaction R02472.
Step 4: New starting compound: L-Aspartate => beta-Alanine. L-Aspartate <=> beta-Alanine + CO2 (R00489, EC 4.1.1.11). Catalysed by aspartate 1-decarboxylase: CGK93_20800.
Step 5: (R)-Pantoate + beta-Alanine => Pantothenate. ATP + (R)-Pantoate + beta-Alanine <=> AMP + Diphosphate + Pantothenate (R02473, EC 6.3.2.1). Catalysed by pantoate--beta-alanine ligase: CGK93_00930.

Further reactions:
Malonyl-[acp] methyl ester => 3-Ketoglutaryl-[acp] methyl ester. Malonyl-[acp] methyl ester + Malonyl-[acyl-carrier protein] <=> 3-Ketoglutaryl-[acp] methyl ester + CO2 + Acyl-carrier protein (R10115, EC 2.3.1.179). Catalysed by 3-oxoacyl-[acyl-carrier-protein] synthase II: CGK93_14335.
3-Ketoglutaryl-[acp] methyl ester => 3-Hydroxyglutaryl-[acp] methyl ester. 3-Ketoglutaryl-[acp] methyl ester + NADPH + H+ <=> 3-Hydroxyglutaryl-[acp] methyl ester + NADP+ (R10116, EC 1.1.1.100). Catalysed by 3-oxoacyl-[acyl-carrier protein] reductase: CGK93_00540, CGK93_10710, CGK93_10785, CGK93_12365, CGK93_12470, CGK93_22170.
Glutaryl-[acp] methyl ester => 3-Ketopimeloyl-[acp] methyl ester. Glutaryl-[acp] methyl ester + Malonyl-[acyl-carrier protein] <=> 3-Ketopimeloyl-[acp] methyl ester + CO2 + Acyl-carrier protein (R10119, EC 2.3.1.179). Catalysed by 3-oxoacyl-[acyl-carrier-protein] synthase II: CGK93_14335.
3-Ketopimeloyl-[acp] methyl ester => 3-Hydroxypimeloyl-[acp] methyl ester. 3-Ketopimeloyl-[acp] methyl ester + NADPH + H+ <=> 3-Hydroxypimeloyl-[acp] methyl ester + NADP+ (R10120, EC 1.1.1.100). Catalysed by 3-oxoacyl-[acyl-carrier protein] reductase: CGK93_00540, CGK93_10710, CGK93_10785, CGK93_12365, CGK93_12470, CGK93_22170.
2-Methoxy-6-all-trans-polyprenyl-1,4-benzoquinol => 5-Methoxy-2-methyl-3-(all-trans-polyprenyl)benzene-1,4-diol. S-Adenosyl-L-methionine + 2-Methoxy-6-all-trans-polyprenyl-1,4-benzoquinol <=> S-Adenosyl-L-homocysteine + 5-Methoxy-2-methyl-3-(all-trans-polyprenyl)benzene-1,4-diol (R09737, EC 2.1.1.201). Catalysed by demethylmenaquinone methyltransferase / 2-methoxy-6-polyprenyl-1,4-benzoquinol methylase: CGK93_17630.
D-Fructose 6-phosphate => D-Mannose 6-phosphate. D-Mannose 6-phosphate <=> D-Fructose 6-phosphate (R00772, EC 5.3.1.8). Catalysed by mannose-6-phosphate isomerase: manA (CGK93_06870).
D-Glucose 1-phosphate => UDP-glucose. UTP + D-Glucose 1-phosphate <=> Diphosphate + UDP-glucose (R00289, EC 2.7.7.9). Catalysed by UTP--glucose-1-phosphate uridylyltransferase: galU (CGK93_04740), galU (CGK93_16340).
UDP-glucose => UDP-glucuronate. UDP-glucose + H2O + 2 NAD+ <=> UDP-glucuronate + 2 NADH + 2 H+ (R00286, EC 1.1.1.22). Catalysed by UDPglucose 6-dehydrogenase: CGK93_06250.
beta-D-Glucuronoside => D-Glucuronate. H2O + beta-D-Glucuronoside <=> D-Glucuronate + Alcohol (R01478, EC 3.2.1.31). Catalysed by beta-glucuronidase: CGK93_10385.
2-Oxo-3-hydroxy-4-phosphobutanoate <=> O-Phospho-4-hydroxy-L-threonine. O-Phospho-4-hydroxy-L-threonine + 2-Oxoglutarate <=> 2-Oxo-3-hydroxy-4-phosphobutanoate + L-Glutamate (R05085, EC 2.6.1.52). Catalysed by phosphoserine aminotransferase: CGK93_05250.
Pyridoxine phosphate => Pyridoxal phosphate. Pyridoxine phosphate + Oxygen <=> Hydrogen peroxide + Pyridoxal phosphate (R00278, EC 1.4.3.5). Catalysed by pyridoxamine 5'-phosphate oxidase: CGK93_19985.
D-4'-Phosphopantothenate => (R)-4'-Phosphopantothenoyl-L-cysteine. CTP + D-4'-Phosphopantothenate + L-Cysteine <=> CMP + Diphosphate + (R)-4'-Phosphopantothenoyl-L-cysteine (R04231, EC 6.3.2.5). Catalysed by phosphopantothenoylcysteine decarboxylase / phosphopantothenate---cysteine ligase: coaBC (CGK93_13135).
(R)-4'-Phosphopantothenoyl-L-cysteine => Pantetheine 4'-phosphate. (R)-4'-Phosphopantothenoyl-L-cysteine <=> Pantetheine 4'-phosphate + CO2 (R03269, EC 4.1.1.36). Catalysed by phosphopantothenoylcysteine decarboxylase / phosphopantothenate---cysteine ligase: coaBC.
Pantetheine 4'-phosphate => Dephospho-CoA. ATP + Pantetheine 4'-phosphate <=> Diphosphate + Dephospho-CoA (R03035, EC 2.7.7.3). Catalysed by pantetheine-phosphate adenylyltransferase: CGK93_14510.
Dethiobiotin => Biotin. Dethiobiotin + Sulfur donor + 2 S-Adenosyl-L-methionine + 2 e- + 2 H+ <=> Biotin + 2 L-Methionine + 2 5'-Deoxyadenosine (R01078, EC 2.8.1.6). Catalysed by biotin synthase: CGK93_05670.
(2R)-O-Phospho-3-sulfolactate => (2R)-3-Sulfolactate. (2R)-O-Phospho-3-sulfolactate + H2O <=> (2R)-3-Sulfolactate + Orthophosphate (R05789, EC 3.1.3.71). Catalysed by 2-phosphosulfolactate phosphatase: CGK93_19895.
Dephospho-CoA => CoA. ATP + Dephospho-CoA <=> ADP + CoA (R00130, EC 2.7.1.24). Catalysed by dephospho-CoA kinase: CGK93_12090.
Dihydrolipoylprotein => Enzyme N6-(dihydrolipoyl)lysine. Dihydrolipoylprotein + Lipoyl-carrier protein E2 <=> Glycine cleavage system H + Enzyme N6-(dihydrolipoyl)lysine (R12432, EC 2.3.1.204). Catalysed by lipoyl-[GcvH]:protein N-lipoyltransferase: CGK93_13430.
D-Ribose 5-phosphate + D-Glyceraldehyde 3-phosphate + L-Glutamine => Pyridoxal phosphate. D-Ribose 5-phosphate + D-Glyceraldehyde 3-phosphate + L-Glutamine <=> Pyridoxal phosphate + L-Glutamate + 3 H2O + Orthophosphate (R10089, EC 4.3.3.6). Catalysed by pyridoxal 5'-phosphate synthase pdxS subunit: CGK93_02485, CGK93_10330, CGK93_13365; pyridoxal 5'-phosphate synthase pdxT subunit: CGK93_13340.
Chorismate => 4-Amino-4-deoxychorismate. Chorismate + L-Glutamine <=> 4-Amino-4-deoxychorismate + L-Glutamate (R01716, EC 2.6.1.85). Catalysed by para-aminobenzoate synthetase component II: CGK93_00135; para-aminobenzoate synthetase: pabB (CGK93_20450).
4-Amino-4-deoxychorismate => 4-Aminobenzoate. 4-Amino-4-deoxychorismate <=> 4-Aminobenzoate + Pyruvate (R05553, EC 4.1.3.38). Catalysed by 4-amino-4-deoxychorismate lyase: CGK93_20460.
Phylloquinone => Phylloquinol. Phylloquinone + NADH + H+ <=> Phylloquinol + NAD+ (R03816, EC 1.6.5.2). Catalysed by NAD(P)H dehydrogenase (quinone): CGK93_02155.
Heme => Heme O. Heme + H2O + trans,trans-Farnesyl diphosphate <=> Heme O + Diphosphate (R07411, EC 2.5.1.141). Catalysed by heme o synthase: CGK93_12235.
Heme O => Heme A. Heme O + H2O + 2 Acceptor <=> Heme A + 2 Reduced acceptor (R07412, EC 1.17.99.9). Catalysed by heme a synthase: CGK93_12265.
GTP => 7,8-Dihydroneopterin 3'-triphosphate. GTP + H2O <=> 7,8-Dihydroneopterin 3'-triphosphate + Formate (R00424, EC 3.5.4.16). Catalysed by GTP cyclohydrolase IA: folE.
7,8-Dihydroneopterin 3'-triphosphate => 6-Pyruvoyltetrahydropterin. 7,8-Dihydroneopterin 3'-triphosphate <=> 6-Pyruvoyltetrahydropterin + Triphosphate (R04286, EC 4.2.3.12). Catalysed by 6-pyruvoyltetrahydropterin/6-carboxytetrahydropterin synthase: CGK93_04155.
4-Methyl-5-(2-phosphooxyethyl)thiazole + 4-Amino-5-hydroxymethyl-2-methylpyrimidine diphosphate => Thiamin monophosphate. 4-Amino-5-hydroxymethyl-2-methylpyrimidine diphosphate + 4-Methyl-5-(2-phosphooxyethyl)thiazole <=> Diphosphate + Thiamin monophosphate (R03223, EC 2.5.1.3). Catalysed by thiamine-phosphate pyrophosphorylase: CGK93_15945.
Menaquinone => Menaquinol. Menaquinone + H+ + NADH <=> Menaquinol + NAD+ (R02964, EC 1.6.5.2). Catalysed by NAD(P)H dehydrogenase (quinone): CGK93_02155.
NAD+ => NADP+. ATP + NAD+ <=> ADP + NADP+ (R00104, EC 2.7.1.23). Catalysed by NAD+ kinase: CGK93_08540.
Dihydrofolate <=> Folate. Dihydrofolate + NAD+ <=> Folate + NADH + H+ (R02235, EC 1.5.1.3). Catalysed by dihydrofolate reductase: CGK93_17040.
Folate => Tetrahydrofolate. Tetrahydrofolate + 2 NAD+ <=> Folate + 2 NADH + 2 H+ (R00937, EC 1.5.1.3). Catalysed by dihydrofolate reductase: CGK93_17040.
Tetrahydrofolate <=> THF-L-glutamate. ATP + Tetrahydrofolate + L-Glutamate <=> ADP + Orthophosphate + THF-L-glutamate (R00942, EC 6.3.2.17). Catalysed by dihydrofolate synthase / folylpolyglutamate synthase: CGK93_13660.
Folate => Tetrahydrofolate. Tetrahydrofolate + 2 NADP+ <=> Folate + 2 NADPH + 2 H+ (R00940, EC 1.5.1.3). Catalysed by dihydrofolate reductase: CGK93_17040.
Dihydrofolate <=> Folate. Dihydrofolate + NADP+ <=> Folate + NADPH + H+ (R02236, EC 1.5.1.3). Catalysed by dihydrofolate reductase: CGK93_17040.
Thiamine => 5-(2-Hydroxyethyl)-4-methylthiazole + 4-Amino-5-hydroxymethyl-2-methylpyrimidine. Thiamine + H2O <=> 4-Amino-5-hydroxymethyl-2-methylpyrimidine + 5-(2-Hydroxyethyl)-4-methylthiazole + H+ (R02133, EC 3.5.99.2). Catalysed by thiaminase (transcriptional activator TenA): CGK93_02555.
4-Amino-5-hydroxymethyl-2-methylpyrimidine => 4-Amino-2-methyl-5-(phosphooxymethyl)pyrimidine. ATP + 4-Amino-5-hydroxymethyl-2-methylpyrimidine <=> ADP + 4-Amino-2-methyl-5-(phosphooxymethyl)pyrimidine (R03471, EC 2.7.1.49). Catalysed by hydroxymethylpyrimidine/phosphomethylpyrimidine kinase: thiD.
Enzyme N6-(dihydrolipoyl)lysine <=> Enzyme N6-(lipoyl)lysine. Enzyme N6-(dihydrolipoyl)lysine + NAD+ <=> Enzyme N6-(lipoyl)lysine + NADH + H+ (R07618, EC 1.8.1.4). Catalysed by dihydrolipoyl dehydrogenase: lpdA (CGK93_09035).
Pyridoxal <=> Pyridoxal phosphate. ATP + Pyridoxal <=> ADP + Pyridoxal phosphate (R00174, EC 2.7.1.35). Catalysed by pyridoxine kinase: CGK93_03845.
L-Methionine => S-Adenosyl-L-methionine. Orthophosphate + Diphosphate + S-Adenosyl-L-methionine <=> ATP + L-Methionine + H2O (R00177, EC 2.5.1.6). Catalysed by S-adenosylmethionine synthetase: CGK93_13130.
Nicotinamide => Nicotinate. Nicotinamide + H2O <=> Nicotinate + Ammonia (R01268, EC 3.5.1.19). Catalysed by nicotinamidase/pyrazinamidase: CGK93_14990.
Nicotinate => Nicotinate D-ribonucleotide. Nicotinate D-ribonucleotide + Diphosphate + ADP + Orthophosphate <=> Nicotinate + 5-Phospho-alpha-D-ribose 1-diphosphate + ATP + H2O + H+ (R01724, EC 6.3.4.21). Catalysed by nicotinate phosphoribosyltransferase: CGK93_14985.
Pyridoxine <=> Pyridoxine phosphate. ATP + Pyridoxine <=> ADP + Pyridoxine phosphate (R01909, EC 2.7.1.35). Catalysed by pyridoxine kinase: CGK93_03845.
L-Cysteine => [Enzyme]-S-sulfanylcysteine. [Enzyme]-cysteine + L-Cysteine <=> [Enzyme]-S-sulfanylcysteine + L-Alanine (R07460, EC 2.8.1.7). Catalysed by cysteine desulfurase: CGK93_14800, CGK93_15685.
Octanoic acid => [Lipoyl-carrier protein E2]-N6-octanoyl-L-lysine. ATP + Octanoic acid + Lipoyl-carrier protein E2 <=> [Lipoyl-carrier protein E2]-N6-octanoyl-L-lysine + AMP + Diphosphate (R12429, EC 6.3.1.20). Catalysed by lipoate---protein ligase: CGK93_12410.
7,8-Dihydrobiopterin => Tetrahydrobiopterin. Tetrahydrobiopterin + NADP+ <=> 7,8-Dihydrobiopterin + NADPH + H+ (R11765, EC 1.5.1.3). Catalysed by dihydrofolate reductase: CGK93_17040.
THF-polyglutamate <=> THF-polyglutamate. ATP + THF-polyglutamate(n) + L-Glutamate <=> ADP + Orthophosphate + THF-polyglutamate(n+1) (R04241, EC 6.3.2.17). Catalysed by dihydrofolate synthase / folylpolyglutamate synthase: CGK93_13660.

Modules complete in this genome:
Tetrahydrofolate biosynthesis, GTP => THF (M00126)
Adenine ribonucleotide biosynthesis, IMP => ADP,ATP (M00049)
Pyrimidine ribonucleotide biosynthesis, UMP => UDP/UTP,CDP/CTP (M00052)
C1-unit interconversion, prokaryotes (M00140)
NAD biosynthesis, aspartate => quinolinate => NAD (M00115)
Siroheme biosynthesis, glutamyl-tRNA => siroheme (M00846)
Lipoic acid biosynthesis, plants and bacteria, octanoyl-ACP => dihydrolipoyl-E2/H (M00881)
Pyridoxal phosphate biosynthesis, R5P + glyceraldehyde-3P + glutamine => pyridoxal-P (M00916)
